Path2Models BMID000000142239: Taurine and hypotaurine metabolism
Organism: Prevotella dentalis (strain ATCC 49559 / DSM 3688 / JCM 13448 / NCTC 12043 / ES 2772)
4 reactions and 9 genes.
The model assigns no subsystems; reactions are grouped by the KEGG pathway of their KEGG reaction, so a group may be only a fragment of its pathway. Arrows are two-way because the pipeline did not curate directions.

1. L-Alanine:NAD+ oxidoreductase (deaminating) (MNXR621_i), EC 1.4.1.1
   H2O + L-alanine zwitterion + NAD(+) ⇌ H(+) + NADH(2-) + NH4(+) + pyruvate  (intracellular)
   Genes: Prede_1746

2. L-glutamate:NAD+ oxidoreductase (deaminating) (MNXR32818_i), EC 1.4.1.2, 1.4.1.3, 1.4.1.4
   H2O + NAD(+) + L-glutamate ⇌ H(+) + NADH(2-) + NH4(+) + 2-oxoglutarate  (intracellular)
   Genes: Prede_0268 or Prede_0792 or Prede_0298 or Prede_0536 or Prede_0787 or Prede_1640

3. acetyl-CoA:phosphate acetyltransferase (MNXR4502_i), EC 2.3.1.8
   CoA + acetyl phosphate(2-) ⇌ acetyl-CoA(4-) + phosphate  (intracellular)
   Genes: Prede_0133

4. ATP:acetate phosphotransferase (MNXR390_i), EC 2.7.2.1, 2.7.2.15
   acetyl phosphate(2-) + ADP ⇌ acetate + ATP  (intracellular)
   Genes: Prede_0134

Genes: Prede_1746, Prede_0133, Prede_0134, Prede_0268, Prede_0792, Prede_0298, Prede_0536, Prede_0787, Prede_1640